One subsystem of OptFlux repository model iYL1228, a genome-scale metabolic model of Klebsiella pneumoniae subsp. pneumoniae MGH 78578: 122 reactions and 60 genes.

1. 2',3'-cyclic-nucleotide phosphodiesterase (UMP) (periplasm), EC 3.1.4.16
   2',3'-Cyclic UMP + H2O => 3'-UMP + H+  (periplasm)
   Genes: KPN_04607

2. 3'-nucleotidase (UMP) (periplasm), EC 3.1.3.6
   3'-UMP + H2O => Phosphate + Uridine  (periplasm)
   Genes: KPN_04607

3. 2',3'-cyclic-nucleotide phosphodiesterase (CMP) (periplasm), EC 3.1.4.16
   2',3'-Cyclic CMP + H2O => 3'-cmp + H+  (periplasm)
   Genes: KPN_04607

4. 3'-nucleotidase (CMP) (periplasm), EC 3.1.3.6
   3'-cmp + H2O => Cytidine + Phosphate  (periplasm)
   Genes: KPN_04607

5. 2',3'-cyclic-nucleotide phosphodiesterase (AMP) (periplasm), EC 3.1.4.16
   2',3'-Cyclic AMP + H2O => 3'-AMP + H+  (periplasm)
   Genes: KPN_04607

6. 3'-nucleotidase (AMP) (periplasm), EC 3.1.3.6
   3'-AMP + H2O => Adenosine + Phosphate  (periplasm)
   Genes: KPN_04607

7. 2',3'-cyclic-nucleotide phosphodiesterase (GMP) (periplasm), EC 3.1.4.16
   2',3'-Cyclic GMP + H2O => 3'-GMP + H+  (periplasm)
   Genes: KPN_04607

8. 3'-nucleotidase (GMP) (periplasm), EC 3.1.3.6
   3'-GMP + H2O => Guanosine + Phosphate  (periplasm)
   Genes: KPN_04607

9. adenylate kinase, EC 2.7.4.3
   AMP + ATP <=> 2 ADP  (cytoplasm)
   Genes: KPN_00456

10. adentylate kinase (GTP), EC 2.7.4.10, 2.7.4.4
   AMP + GTP <=> ADP + GDP  (cytoplasm)
   Genes: KPN_00456

11. adentylate kinase (ITP)
   AMP + ITP <=> ADP + IDP  (cytoplasm)
   Genes: KPN_00456

12. adenylate cyclase, EC 4.6.1.1
   ATP => cAMP + Diphosphate  (cytoplasm)
   Genes: KPN_04305

13. 3',5'-cyclic-nucleotide phosphodiesterase, EC 3.1.4.17, 3.1.4.53
   cAMP + H2O => AMP + H+  (cytoplasm)
   Genes: KPN_02455

14. ADPribose diphosphatase, EC 3.6.1.13
   ADPribose + H2O => AMP + 2 H+ + alpha-D-Ribose 5-phosphate  (cytoplasm)
   Genes: KPN_03768

15. AMP nucleosidase, EC 3.2.2.4
   AMP + H2O => Adenine + alpha-D-Ribose 5-phosphate  (cytoplasm)
   Genes: KPN_02445

16. adenine phosphoribosyltransferase, EC 2.4.2.7, 2.4.2.8
   Adenine + 5-Phospho-alpha-D-ribose 1-diphosphate => AMP + Diphosphate  (cytoplasm)
   Genes: KPN_00451

17. purine-nucleoside phosphorylase (Adenosine), EC 2.4.2.1
   Adenosine + Phosphate <=> Adenine + alpha-D-Ribose 1-phosphate  (cytoplasm)
   Genes: KPN_04840

18. purine-nucleoside phosphorylase (Deoxyadenosine), EC 2.4.2.1
   Deoxyadenosine + Phosphate <=> 2-Deoxy-D-ribose 1-phosphate + Adenine  (cytoplasm)
   Genes: KPN_04840

19. deoxyuridine phosphorylase, EC 2.4.2.1, 2.4.2.2, 2.4.2.3
   Deoxyuridine + Phosphate <=> 2-Deoxy-D-ribose 1-phosphate + Uracil  (cytoplasm)
   Genes: KPN_04840 or KPN_04838

20. purine-nucleoside phosphorylase (Deoxyguanosine), EC 2.4.2.1, 2.4.2.4
   Deoxyguanosine + Phosphate <=> 2-Deoxy-D-ribose 1-phosphate + Guanine  (cytoplasm)
   Genes: KPN_04840

21. purine-nucleoside phosphorylase (Deoxyinosine), EC 2.4.2.1, 2.4.2.4
   Deoxyinosine + Phosphate <=> 2-Deoxy-D-ribose 1-phosphate + Hypoxanthine  (cytoplasm)
   Genes: KPN_04840

22. thymidine phosphorylase, EC 2.4.2.2, 2.4.2.4
   Phosphate + Thymidine <=> 2-Deoxy-D-ribose 1-phosphate + Thymine  (cytoplasm)
   Genes: KPN_04838

23. hypoxanthine phosphoribosyltransferase (Hypoxanthine), EC 2.4.2.8
   Hypoxanthine + 5-Phospho-alpha-D-ribose 1-diphosphate => IMP + Diphosphate  (cytoplasm)
   Genes: KPN_00250 or KPN_00133

24. 5'-nucleotidase (IMP), EC 3.1.3.5, 3.1.3.99
   H2O + IMP => Inosine + Phosphate  (cytoplasm)
   Genes: KPN_03106

25. Inosine hydrolase, EC 3.2.2.1, 3.2.2.2, 3.2.2.8
   H2O + Inosine => Hypoxanthine + D-Ribose  (cytoplasm)
   Genes: KPN_00025

26. purine-nucleoside phosphorylase (Inosine), EC 2.4.2.1, 2.4.2.15
   Inosine + Phosphate <=> Hypoxanthine + alpha-D-Ribose 1-phosphate  (cytoplasm)
   Genes: KPN_04840

27. purine-nucleoside phosphorylase (Guanosine), EC 2.4.2.1, 2.4.2.15
   Guanosine + Phosphate <=> Guanine + alpha-D-Ribose 1-phosphate  (cytoplasm)
   Genes: KPN_04840

28. guanine deaminase, EC 3.5.4.3
   Guanine + H+ + H2O => Ammonium + Xanthine  (cytoplasm)
   Genes: KPN_01791

29. xanthine phosphoribosyltransferase, EC 2.4.2.22, 2.4.2.8
   5-Phospho-alpha-D-ribose 1-diphosphate + Xanthine => Diphosphate + Xanthosine 5'-phosphate  (cytoplasm)
   Genes: KPN_00250

30. 5'-nucleotidase (XMP), EC 3.1.3.5
   H2O + Xanthosine 5'-phosphate => Phosphate + Xanthosine  (cytoplasm)
   Genes: KPN_03106

31. Xanthosine hydrolase, EC 3.2.2.1
   H2O + Xanthosine => D-Ribose + Xanthine  (cytoplasm)
   Genes: KPN_00025

32. guanine phosphoribosyltransferase, EC 2.4.2.22, 2.4.2.7, 2.4.2.8
   Guanine + 5-Phospho-alpha-D-ribose 1-diphosphate => GMP + Diphosphate  (cytoplasm)
   Genes: KPN_00133 or KPN_00250

33. guanylate kinase (GMP:ATP), EC 2.7.4.8
   ATP + GMP <=> ADP + GDP  (cytoplasm)
   Genes: KPN_03996

34. 5'-nucleotidase (GMP), EC 3.1.3.5
   GMP + H2O => Guanosine + Phosphate  (cytoplasm)
   Genes: KPN_03106

35. guanosine kinase, EC 2.7.1.73
   ATP + Guanosine => ADP + GMP + H+  (cytoplasm)
   Genes: KPN_00458

36. pyrimidine-nucleoside phosphorylase (uracil), EC 2.4.2.2, 2.4.2.3
   Phosphate + Uridine <=> alpha-D-Ribose 1-phosphate + Uracil  (cytoplasm)
   Genes: KPN_04327

37. uracil phosphoribosyltransferase, EC 2.4.2.9
   5-Phospho-alpha-D-ribose 1-diphosphate + Uracil => Diphosphate + UMP  (cytoplasm)
   Genes: KPN_02821

38. 5'-nucleotidase (UMP), EC 3.1.3.5
   H2O + UMP => Phosphate + Uridine  (cytoplasm)
   Genes: KPN_04830 or KPN_03106

39. uridine kinase (GTP:Uridine), EC 2.7.1.48
   GTP + Uridine => GDP + H+ + UMP  (cytoplasm)
   Genes: KPN_02519

40. UMP kinase, EC 2.7.4.14, 2.7.4.22, 2.7.4.4
   ATP + UMP <=> ADP + UDP  (cytoplasm)
   Genes: KPN_00937 or KPN_00184

41. insosine kinase, EC 2.7.1.73
   ATP + Inosine => ADP + H+ + IMP  (cytoplasm)
   Genes: KPN_00458

42. Ap4A hydrolase, EC 3.6.1.41
   P1,P4-Bis(5'-adenosyl) tetraphosphate + H2O => 2 ADP + 2 H+  (cytoplasm)
   Genes: KPN_00046

43. Ap5A hydrolase, EC 3.6.1.61
   P1,P5-Bis(5'-adenosyl) pentaphosphate + H2O => ADP + ATP + 2 H+  (cytoplasm)
   Genes: KPN_00046

44. Cytosine deaminase, EC 3.5.4.1
   Cytosine + H+ + H2O => Ammonium + Uracil  (cytoplasm)
   Genes: KPN_03751 or KPN_00632

45. cytidylate kinase (CMP), EC 2.7.4.14, 2.7.4.25
   ATP + CMP <=> ADP + CDP  (cytoplasm)
   Genes: KPN_00937

46. nucleoside-diphosphate kinase (ATP:CDP), EC 2.7.4.6
   ATP + CDP <=> ADP + CTP  (cytoplasm)
   Genes: KPN_02848 or KPN_00456

47. nucleoside-triphosphatase (CTP), EC 3.6.1.15, 3.6.1.5
   CTP + H2O => CDP + H+ + Phosphate  (cytoplasm)
   Genes: KPN_04558

48. ribonucleoside-diphosphate reductase (CDP), EC 1.17.4.1
   CDP + Reduced thioredoxin => dCDP + H2O + Oxidized thioredoxin  (cytoplasm)
   Genes: KPN_02642 and KPN_02643 and KPN_02905 or KPN_02642 and KPN_04282 and KPN_02643

49. cytidylate kinase (dCMP), EC 2.7.4.13, 2.7.4.14, 2.7.4.25
   ATP + dCMP <=> ADP + dCDP  (cytoplasm)
   Genes: KPN_00937

50. nucleoside-diphosphate kinase (ATP:dCDP), EC 2.7.4.6
   ATP + dCDP <=> ADP + dCTP  (cytoplasm)
   Genes: KPN_02848 or KPN_00456

51. dCTP deaminase, EC 3.5.4.13
   dCTP + H+ + H2O => dUTP + Ammonium  (cytoplasm)
   Genes: KPN_02518

52. dUTP diphosphatase, EC 3.6.1.-, 3.6.1.23, 3.6.1.9
   dUTP + H2O => dUMP + H+ + Diphosphate  (cytoplasm)
   Genes: KPN_02657 or KPN_03980

53. 5'-nucleotidase (dUMP), EC 3.1.3.5, 3.1.3.89
   dUMP + H2O => Deoxyuridine + Phosphate  (cytoplasm)
   Genes: KPN_02681 or KPN_03106 or KPN_04830

54. deoxyuridine kinase (ATP:Deoxyuridine), EC 2.7.1.145, 2.7.1.21
   ATP + Deoxyuridine => ADP + dUMP + H+  (cytoplasm)
   Genes: KPN_02200

55. thymidylate synthase, EC 2.1.1.45
   dUMP + 5,10-Methylenetetrahydrofolate => 7,8-Dihydrofolate + dTMP  (cytoplasm)
   Genes: KPN_03236

56. dTMP kinase, EC 2.7.4.12, 2.7.4.13, 2.7.4.9
   ATP + dTMP <=> ADP + dTDP  (cytoplasm)
   Genes: KPN_01096

57. nucleoside-diphosphate kinase (ATP:dTDP), EC 2.7.4.6
   ATP + dTDP <=> ADP + dTTP  (cytoplasm)
   Genes: KPN_00456 or KPN_02848

58. Nucleoside triphosphate pyrophosphorylase (dttp), EC 3.6.1.19, 3.6.1.9
   dTTP + H2O => dTMP + H+ + Diphosphate  (cytoplasm)
   Genes: KPN_02657 or KPN_03125

59. 5'-nucleotidase (dTMP), EC 3.1.3.35, 3.1.3.5, 3.1.3.89
   dTMP + H2O => Phosphate + Thymidine  (cytoplasm)
   Genes: KPN_03106 or KPN_02681 or KPN_04830

60. thymidine kinase (ATP:thymidine), EC 2.7.1.145, 2.7.1.21
   ATP + Thymidine => ADP + dTMP + H+  (cytoplasm)
   Genes: KPN_02200

61. uridylate kinase (dUMP), EC 2.7.4.13, 2.7.4.4, 2.7.4.9
   ATP + dUMP <=> ADP + dUDP  (cytoplasm)
   Genes: KPN_00184

62. nucleoside-diphosphate kinase (ATP:dUDP), EC 2.7.4.6
   ATP + dUDP <=> ADP + dUTP  (cytoplasm)
   Genes: KPN_00456 or KPN_02848

63. Nucleoside triphosphate pyrophosphorylase (dctp), EC 3.6.1.12, 3.6.1.65, 3.6.1.9
   dCTP + H2O => dCMP + H+ + Diphosphate  (cytoplasm)
   Genes: KPN_03125 or KPN_01211 or KPN_02657

64. 5'-nucleotidase (dCMP), EC 3.1.3.5, 3.1.3.89
   dCMP + H2O => Deoxycytidine + Phosphate  (cytoplasm)
   Genes: KPN_03106 or KPN_02681

65. deoxycytidine deaminase, EC 3.5.4.5
   Deoxycytidine + H+ + H2O => Deoxyuridine + Ammonium  (cytoplasm)
   Genes: KPN_02584

66. ribonucleoside-diphosphate reductase (CDP) (glutaredoxin)
   CDP + glutaredoxin (reduced) => dCDP + glutaredoxin (oxidized) + H2O  (cytoplasm)
   Genes: KPN_03006 and KPN_03007 and KPN_03954 or KPN_03006 and KPN_03007 and KPN_00880 or KPN_03006 and KPN_01992 and KPN_03007

67. Nucleoside triphosphate pyrophosphorylase (ctp), EC 3.6.1.65, 3.6.1.8, 3.6.1.9
   CTP + H2O => CMP + H+ + Diphosphate  (cytoplasm)
   Genes: KPN_03125 or KPN_01211

68. ribonucleoside-triphosphate reductase (CTP) (flavodoxin)
   CTP + flavodoxin (reduced) => dCTP + flavodoxin (oxidized) + H2O  (cytoplasm)
   Genes: KPN_04646 and KPN_03323 or KPN_00707 and KPN_04646 and KPN_04002 and KPN_04645 or KPN_03323 and KPN_04646 and KPN_04002 and KPN_04645 or KPN_04646 and KPN_00707

69. Gp4G hydrolase
   P1,P4-Bis(5'-guanosyl) tetraphosphate + H2O => 2 GDP + 2 H+  (cytoplasm)
   Genes: KPN_00046

70. nucleoside-diphosphate kinase (ATP:GDP), EC 2.7.4.6
   ATP + GDP <=> ADP + GTP  (cytoplasm)
   Genes: KPN_02848 or KPN_00456

71. nucleoside-diphosphate kinase (ATP:UDP), EC 2.7.4.6
   ATP + UDP <=> ADP + UTP  (cytoplasm)
   Genes: KPN_00456 or KPN_02848

72. Nucleoside triphosphate pyrophosphorylase (utp), EC 3.6.1.8, 3.6.1.9
   H2O + UTP => H+ + Diphosphate + UMP  (cytoplasm)
   Genes: KPN_03125

73. ribonucleoside-triphosphate reductase (UTP) (flavodoxin)
   flavodoxin (reduced) + UTP => dUTP + flavodoxin (oxidized) + H2O  (cytoplasm)
   Genes: KPN_00707 and KPN_04646 and KPN_04002 and KPN_04645 or KPN_04646 and KPN_03323 or KPN_04646 and KPN_00707 or KPN_03323 and KPN_04646 and KPN_04002 and KPN_04645

74. nicotinate-nucleotide adenylyltransferase, EC 2.7.7.1, 2.7.7.18
   ATP + H+ + Nicotinate D-ribonucleotide <=> Deamino-NAD+ + Diphosphate  (cytoplasm)
   Genes: KPN_00671

75. 5'-nucleotidase (XMP), EC 3.1.3.5
   H2O + Xanthosine 5'-phosphate => Phosphate + Xanthosine  (periplasm)
   Genes: KPN_04442 or KPN_00461

76. 5'-nucleotidase (IMP), EC 3.1.3.5, 3.1.3.99
   H2O + IMP => Inosine + Phosphate  (periplasm)
   Genes: KPN_04442 or KPN_00461

77. 5'-nucleotidase (dIMP) (periplasm)
   dIMP + H2O => Deoxyinosine + Phosphate  (periplasm)
   Genes: KPN_04442 or KPN_00461

78. 5'-nucleotidase (dUMP), EC 3.1.3.5, 3.1.3.89
   dUMP + H2O => Deoxyuridine + Phosphate  (periplasm)
   Genes: KPN_04442 or KPN_00461

79. 5'-nucleotidase (UMP), EC 3.1.3.5
   H2O + UMP => Phosphate + Uridine  (periplasm)
   Genes: KPN_04442 or KPN_00461

80. 5'-nucleotidase (dCMP), EC 3.1.3.5, 3.1.3.89
   dCMP + H2O => Deoxycytidine + Phosphate  (periplasm)
   Genes: KPN_00461 or KPN_04442

81. 5'-nucleotidase (CMP), EC 3.1.3.5, 3.1.3.91
   CMP + H2O => Cytidine + Phosphate  (cytoplasm)
   Genes: KPN_03106

82. cytidine deaminase, EC 3.5.4.5
   Cytidine + H+ + H2O => Ammonium + Uridine  (cytoplasm)
   Genes: KPN_02584

83. cytidine kinase (GTP), EC 2.7.1.213, 2.7.1.48
   Cytidine + GTP => CMP + GDP + H+  (cytoplasm)
   Genes: KPN_02519

84. 5'-nucleotidase (CMP), EC 3.1.3.5, 3.1.3.91
   CMP + H2O => Cytidine + Phosphate  (periplasm)
   Genes: KPN_00461 or KPN_04442

85. 5'-nucleotidase (dTMP), EC 3.1.3.35, 3.1.3.5, 3.1.3.89
   dTMP + H2O => Phosphate + Thymidine  (periplasm)
   Genes: KPN_00461 or KPN_04442

86. 5'-nucleotidase (dAMP), EC 3.1.3.5, 3.1.3.89
   dAMP + H2O => Deoxyadenosine + Phosphate  (periplasm)
   Genes: KPN_00461 or KPN_04442

87. 5'-nucleotidase (AMP), EC 3.1.3.5
   AMP + H2O => Adenosine + Phosphate  (cytoplasm)
   Genes: KPN_03106

88. Adenosine deaminase, EC 3.5.4.4
   Adenosine + H+ + H2O => Inosine + Ammonium  (cytoplasm)
   Genes: KPN_01958

89. adenosine kinase, EC 2.7.1.20, 2.7.1.74
   Adenosine + ATP => ADP + AMP + H+  (cytoplasm)
   Genes: KPN_00456

90. 5'-nucleotidase (AMP), EC 3.1.3.5
   AMP + H2O => Adenosine + Phosphate  (periplasm)
   Genes: KPN_00461 or KPN_04442

91. 5'-nucleotidase (dGMP), EC 3.1.3.5, 3.1.3.89
   dGMP + H2O => Deoxyguanosine + Phosphate  (periplasm)
   Genes: KPN_04442 or KPN_00461

92. 5'-nucleotidase (GMP), EC 3.1.3.5
   GMP + H2O => Guanosine + Phosphate  (periplasm)
   Genes: KPN_00461 or KPN_04442

93. nucleoside-triphosphatase (ATP), EC 3.6.1.15, 3.6.1.3, 3.6.1.5
   ATP + H2O => ADP + H+ + Phosphate  (cytoplasm)
   Genes: KPN_04558

94. nucleoside-triphosphatase (ITP), EC 3.6.1, 3.6.1.5
   H2O + ITP => H+ + IDP + Phosphate  (cytoplasm)
   Genes: KPN_04849 or KPN_04558

95. nucleoside-triphosphatase (dITP)
   dITP + H2O => dIDP + H+ + Phosphate  (cytoplasm)
   Genes: KPN_04849

96. nucleoside-triphosphatase (XTP), EC 3.6.1
   H2O + XTP => H+ + Phosphate + XDP  (cytoplasm)
   Genes: KPN_04849

97. nucleoside-triphosphatase (GTP), EC 3.6.1.15, 3.6.1.5, 3.6.5.1
   GTP + H2O => GDP + H+ + Phosphate  (cytoplasm)
   Genes: KPN_04558

98. Nucleoside triphosphate pyrophosphorylase (ditp), EC 3.6.1.-, 3.6.1.66
   dITP + H2O => dIMP + H+ + Diphosphate  (cytoplasm)
   Genes: KPN_03388

99. 5'-nucleotidase (dIMP)
   dIMP + H2O => Deoxyinosine + Phosphate  (cytoplasm)
   Genes: KPN_02681 or KPN_03106

100. Nucleoside triphosphate pyrophosphorylase (xtp), EC 3.6.1.-, 3.6.1.66
   H2O + XTP => H+ + Diphosphate + Xanthosine 5'-phosphate  (cytoplasm)
   Genes: KPN_03388

101. Nucleoside triphosphate pyrophosphorylase (gtp), EC 3.6.1.-, 3.6.1.8, 3.6.1.9
   GTP + H2O => GMP + H+ + Diphosphate  (cytoplasm)
   Genes: KPN_03125 or KPN_00103

102. Nucleoside triphosphate pyrophosphorylase (atp), EC 3.6.1.8, 3.6.1.9
   ATP + H2O => AMP + H+ + Diphosphate  (cytoplasm)
   Genes: KPN_03125

103. Nucleoside triphosphate pyrophosphorylase (itp), EC 3.6.1.-, 3.6.1.8, 3.6.1.9
   H2O + ITP => H+ + IMP + Diphosphate  (cytoplasm)
   Genes: KPN_03388

104. Nucleoside triphosphate tripolyhydrolase
   GTP + H2O => Guanosine + Inorganic triphosphate  (cytoplasm)
   Genes: KPN_00175

105. ribonucleoside-diphosphate reductase (ADP), EC 1.17.4.1
   ADP + Reduced thioredoxin => dADP + H2O + Oxidized thioredoxin  (cytoplasm)
   Genes: KPN_02642 and KPN_04282 and KPN_02643 or KPN_02642 and KPN_02643 and KPN_02905

106. deoxyadenylate kinase, EC 2.7.4.11, 2.7.4.13, 2.7.4.3
   ATP + dAMP <=> ADP + dADP  (cytoplasm)
   Genes: KPN_00456

107. nucleoside-diphosphate kinase (ATP:dADP), EC 2.7.4.6
   ATP + dADP <=> ADP + dATP  (cytoplasm)
   Genes: KPN_02848 or KPN_00456

108. Nucleoside triphosphate pyrophosphorylase (datp), EC 3.6.1.19, 3.6.1.9
   dATP + H2O => dAMP + H+ + Diphosphate  (cytoplasm)
   Genes: KPN_02379 or KPN_03125

109. 5'-nucleotidase (dAMP), EC 3.1.3.5, 3.1.3.89
   dAMP + H2O => Deoxyadenosine + Phosphate  (cytoplasm)
   Genes: KPN_03106 or KPN_02681

110. Deoxyadenosine deaminase, EC 3.5.4.4
   Deoxyadenosine + H+ + H2O => Deoxyinosine + Ammonium  (cytoplasm)
   Genes: KPN_01958

111. ribonucleoside-diphosphate reductase (ADP) (glutaredoxin)
   ADP + glutaredoxin (reduced) => dADP + glutaredoxin (oxidized) + H2O  (cytoplasm)
   Genes: KPN_03007 and KPN_03006 and KPN_00880 or KPN_03006 and KPN_03007 and KPN_01992 or KPN_03006 and KPN_03007 and KPN_03954

112. ribonucleoside-diphosphate reductase (GDP), EC 1.17.4.1
   GDP + Reduced thioredoxin => dGDP + H2O + Oxidized thioredoxin  (cytoplasm)
   Genes: KPN_02642 and KPN_02643 and KPN_02905 or KPN_02642 and KPN_04282 and KPN_02643

113. deoxyguanylate kinase (dGMP:ATP), EC 2.7.4.12, 2.7.4.13, 2.7.4.8
   ATP + dGMP <=> ADP + dGDP  (cytoplasm)
   Genes: KPN_03996

114. nucleoside-diphosphate kinase (ATP:dGDP), EC 2.7.4.6
   ATP + dGDP <=> ADP + dGTP  (cytoplasm)
   Genes: KPN_00456 or KPN_02848

115. Nucleoside triphosphate pyrophosphorylase (dgtp), EC 3.6.1.-, 3.6.1.19, 3.6.1.9
   dGTP + H2O => dGMP + H+ + Diphosphate  (cytoplasm)
   Genes: KPN_03125 or KPN_00103

116. 5'-nucleotidase (dGMP), EC 3.1.3.5, 3.1.3.89
   dGMP + H2O => Deoxyguanosine + Phosphate  (cytoplasm)
   Genes: KPN_03106 or KPN_02681

117. Nucleoside triphosphate tripolyhydrolase, EC 3.1.5.1
   dGTP + H2O => Deoxyguanosine + Inorganic triphosphate  (cytoplasm)
   Genes: KPN_00175

118. ribonucleoside-diphosphate reductase (GDP) (glutaredoxin)
   GDP + glutaredoxin (reduced) => dGDP + glutaredoxin (oxidized) + H2O  (cytoplasm)
   Genes: KPN_03006 and KPN_03007 and KPN_00880 or KPN_03007 and KPN_03006 and KPN_01992 or KPN_03006 and KPN_03007 and KPN_03954

119. ribonucleoside-diphosphate reductase (UDP), EC 1.17.4.1
   Reduced thioredoxin + UDP => dUDP + H2O + Oxidized thioredoxin  (cytoplasm)
   Genes: KPN_02642 and KPN_04282 and KPN_02643 or KPN_02642 and KPN_02643 and KPN_02905

120. ribonucleoside-diphosphate reductase (UDP) (glutaredoxin)
   glutaredoxin (reduced) + UDP => dUDP + glutaredoxin (oxidized) + H2O  (cytoplasm)
   Genes: KPN_03007 and KPN_03006 and KPN_03954 or KPN_03006 and KPN_03007 and KPN_00880 or KPN_03006 and KPN_03007 and KPN_01992

121. ribonucleoside-triphosphate reductase (ATP) (flavodoxin)
   ATP + flavodoxin (reduced) => dATP + flavodoxin (oxidized) + H2O  (cytoplasm)
   Genes: KPN_00707 and KPN_04646 and KPN_04002 and KPN_04645 or KPN_03323 and KPN_04646 and KPN_04002 and KPN_04645 or KPN_04646 and KPN_03323 or KPN_04646 and KPN_00707

122. ribonucleoside-triphosphate reductase (GTP) (flavodoxin)
   flavodoxin (reduced) + GTP => dGTP + flavodoxin (oxidized) + H2O  (cytoplasm)
   Genes: KPN_00707 and KPN_04646 and KPN_04002 and KPN_04645 or KPN_04646 and KPN_03323 or KPN_04646 and KPN_00707 or KPN_03323 and KPN_04646 and KPN_04002 and KPN_04645

Genes: KPN_04607, KPN_01958, KPN_00456, KPN_04305, KPN_03768, KPN_00451, KPN_02445, KPN_00046, KPN_03751, KPN_00632, KPN_02584, KPN_02519, KPN_00937, KPN_02518, KPN_03996, KPN_01096, KPN_02200, KPN_04840, KPN_04838, KPN_02657, KPN_03980, KPN_00458, KPN_01791, KPN_00133, KPN_00250, KPN_00025, KPN_02848, KPN_00671, KPN_02681, KPN_03106, KPN_04830, KPN_04442, KPN_00461, KPN_04558, KPN_04849, KPN_03125, KPN_00103, KPN_03388, KPN_01211, KPN_02379, KPN_00175, KPN_02455, KPN_04327, KPN_02642, KPN_04282, KPN_02643, KPN_02905, KPN_03007, KPN_03006, KPN_00880, KPN_01992, KPN_03954, KPN_00707, KPN_04646, KPN_04002, KPN_04645, KPN_03323, KPN_03236, KPN_00184, KPN_02821

Subsystem: Nucleotide Salvage Pathway